Treponema pallidum subsp. pallidum str. Nichols (ModelSEED/ProjectNotebooks): Reactions with no subsystem
Organism: Treponema pallidum subsp. pallidum str. Nichols
87 reactions and 120 genes.

1. CDP-diacylglycerol synthetase (n-C18:1), EC 2.7.7.41
   CTP + 1,2-dioctadec-11-enoyl-sn-glycerol 3-phosphate <=> PPi + CDP-1,2-dioctadec-11-enoylglycerol  (cytosol)
   Genes: peg_599

2. Phosphatidylglycerol synthase (n-C18:1), EC 2.7.8.5
   Glycerol-3-phosphate + CDP-1,2-dioctadec-11-enoylglycerol <=> CMP + Phosphatidylglycerophosphate dioctadec-11-enoyl  (cytosol)
   Genes: peg_256

3. CDP-diacylglycerol synthetase (n-C18:0), EC 2.7.7.41
   CTP + 1,2-dioctadecanoyl-sn-glycerol 3-phosphate <=> PPi + CDP-1,2-dioctadecanoylglycerol  (cytosol)
   Genes: peg_599

4. Phosphatidylglycerol synthase (n-C18:0), EC 2.7.8.5
   CDP-1,2-dioctadecanoylglycerol + Glycerol-3-phosphate <=> Phosphatidylglycerophosphate dioctadecanoyl + CMP  (cytosol)
   Genes: peg_256

5. CDP-diacylglycerol synthetase (n-C16:1), EC 2.7.7.41
   CTP + 1,2-dihexadec-9-enoyl-sn-glycerol 3-phosphate <=> PPi + CDP-1,2-dihexadec-9-enoylglycerol  (cytosol)
   Genes: peg_599

6. Phosphatidylglycerol synthase (n-C16:1), EC 2.7.8.5
   Glycerol-3-phosphate + CDP-1,2-dihexadec-9-enoylglycerol <=> CMP + Phosphatidylglycerophosphate dihexadec-9-enoyl  (cytosol)
   Genes: peg_256

7. MECDPDH
   NADH + H+ + 2-C-methyl-D-erythritol2-4-cyclodiphosphate => NAD + H2O + 1-Hydroxy-2-methyl-2-butenyl 4-diphosphate  (cytosol)
   Genes: peg_445

8. CDP-diacylglycerol synthetase (n-C16:0), EC 2.7.7.41
   1,2-dihexadecanoyl-sn-glycerol 3-phosphate + CTP <=> PPi + CDP-1,2-dihexadecanoylglycerol  (cytosol)
   Genes: peg_599

9. Phosphatidylglycerol synthase (n-C16:0), EC 2.7.8.5
   Glycerol-3-phosphate + CDP-1,2-dihexadecanoylglycerol <=> CMP + Phosphatidylglycerophosphate dihexadecanoyl  (cytosol)
   Genes: peg_256

10. Glycerophosphodiester phosphodiesterase (Glycerophosphoglycerol), EC 3.1.4.46
   Glycerophosphoglycerol + H2O <=> Glycerol-3-phosphate + Glycerol  (cytosol)
   Genes: peg_257

11. isoheptadecanoyl-CDPdiacylglycerol:sn-glycerol-3-phosphate 3-phosphatidyltransferase, EC 2.7.8.5
   Glycerol-3-phosphate + CDP-1,2-diisoheptadecanoylglycerol <=> Diisoheptadecanoylphosphatidylglycerophosphate + CMP  (cytosol)
   Genes: peg_256

12. Phosphatidylglycerol synthase (n-C14:0), EC 2.7.8.5
   Glycerol-3-phosphate + CDP-1,2-ditetradecanoylglycerol <=> Phosphatidylglycerophosphate ditetradecanoyl + CMP  (cytosol)
   Genes: peg_256

13. Phosphatidylglycerol synthase (n-C12:0), EC 2.7.8.5
   Glycerol-3-phosphate + CDP-1,2-didodecanoylglycerol <=> CMP + Phosphatidylglycerophosphate didodecanoyl  (cytosol)
   Genes: peg_256

14. Phosphatidylglycerol synthase (n-C14:1), EC 2.7.8.5
   Glycerol-3-phosphate + CDP-1,2-ditetradec-7-enoylglycerol <=> CMP + Phosphatidylglycerophosphate ditetradec-7-enoyl  (cytosol)
   Genes: peg_256

15. isohexadecanoyl-CDPdiacylglycerol:sn-glycerol-3-phosphate 3-phosphatidyltransferase, EC 2.7.8.5
   CDP-1,2-diisohexadecanoylglycerol + Glycerol-3-phosphate <=> Diisohexadecanoylphosphatidylglycerophosphate + CMP  (cytosol)
   Genes: peg_256

16. anteisopentadecanoyl-CDPdiacylglycerol:sn-glycerol-3-phosphate 3-phosphatidyltransferase, EC 2.7.8.5
   Glycerol-3-phosphate + CDP-1,2-dianteisopentadecanoylglycerol <=> Dianteisopentadecanoylphosphatidylglycerophosphate + CMP  (cytosol)
   Genes: peg_256

17. isopentadecanoyl-CDPdiacylglycerol:sn-glycerol-3-phosphate 3-phosphatidyltransferase, EC 2.7.8.5
   CDP-1,2-diisopentadecanoylglycerol + Glycerol-3-phosphate <=> Diisopentadecanoylphosphatidylglycerophosphate + CMP  (cytosol)
   Genes: peg_256

18. isotetradecanoyl-CDPdiacylglycerol:sn-glycerol-3-phosphate 3-phosphatidyltransferase, EC 2.7.8.5
   CDP-1,2-diisotetradecanoylglycerol + Glycerol-3-phosphate <=> CMP + Diisotetradecanoylphosphatidylglycerophosphate  (cytosol)
   Genes: peg_256

19. anteisoheptadecanoyl-CDPdiacylglycerol:sn-glycerol-3-phosphate 3-phosphatidyltransferase, EC 2.7.8.5
   CDP-1,2-dianteisoheptadecanoylglycerol + Glycerol-3-phosphate <=> CMP + Dianteisoheptadecanoylphosphatidylglycerophosphate  (cytosol)
   Genes: peg_256

20. CDP-diacylglycerol synthetase (n-C12:0), EC 2.7.7.41
   CTP + 1,2-didodecanoyl-sn-glycerol 3-phosphate <=> PPi + CDP-1,2-didodecanoylglycerol  (cytosol)
   Genes: peg_599

21. CDP-diacylglycerol synthetase (n-C14:1), EC 2.7.7.41
   CTP + 1,2-ditetradec-7-enoyl-sn-glycerol 3-phosphate <=> PPi + CDP-1,2-ditetradec-7-enoylglycerol  (cytosol)
   Genes: peg_599

22. CDP-diacylglycerol synthetase (n-C14:0), EC 2.7.7.41
   CTP + 1,2-ditetradecanoyl-sn-glycerol 3-phosphate <=> PPi + CDP-1,2-ditetradecanoylglycerol  (cytosol)
   Genes: peg_599

23. DNA synthesis
   0.8807 TTP + 0.884 dATP + 0.6692 dGTP + 0.6684 dCTP <=> 3.1023 PPi + DNA  (cytosol)
   Genes: peg_1000 and peg_5 and peg_366 and peg_393 and peg_492 and peg_1001 and peg_1023 and peg_229 and peg_61 and peg_1 and peg_631 and peg_665 and peg_687 and peg_2 and peg_458

24. Biomass
   4.19604e-06 NAD + 1.87688e-05 Spermidine + 4.96032e-05 fe3 + 7.67342e-06 GMP + 2.89352e-05 Sulfate + 6.92713e-06 CDP + 0.5 Protein + 7.12251e-05 K+ + 6.29882e-06 GDP + 5.05051e-05 Mn2+ + 40 ATP + 3.08642e-05 Putrescine + 4.2735e-05 Zn2+ + 4.96032e-05 Fe2+ + 8.62664e-06 CMP + 6.94444e-05 Ca2+ + 7.38771e-06 Riboflavin + 40 H2O + 7.93651e-05 Cl- + 1.12918e-05 Pyridoxal phosphate + 6.07829e-06 5-Methyltetrahydrofolate + 4.7081e-05 Co2+ + 3.15338e-05 Peptidoglycan polymer (n subunits) + 6.27038e-06 Tetrahydrofolate + 7.78089e-06 ACP + 1.49844e-05 core oligosaccharide lipid A + 4.40917e-05 Cu2+ + 0.025 DNA + 5.34188e-06 GTP + 1.57828e-05 PPi + 3.63583e-06 CoA + 3.54761e-06 FAD + 6.96185e-06 S-Adenosyl-L-methionine + 5.78704e-06 CTP + 3.74869e-06 NADP + 0.000115741 Mg + 6.76407e-05 Bactoprenyl diphosphate + 8.02826e-06 AMP + 5.89762e-06 10-Formyltetrahydrofolate + 0.05 mRNA => 3.15338e-05 Peptidoglycan polymer (n-1 subunits) + 40 Phosphate + 40 ADP + 40 H+ + 7.78089e-06 apo-ACP + Biomass  (cytosol)
   Genes: BOF

25. Peptidoglycan subunit synthesis
   Peptidoglycan polymer (n-1 subunits) + Undecaprenyl-diphospho-N-acetylmuramoyl--N-acetylglucosamine-L-ala-D-glu-meso-2-6-diaminopimeloyl-D-ala-D-ala <=> Peptidoglycan polymer (n subunits) + Bactoprenyl diphosphate  (cytosol)
   Genes: INITIAL

26. mRNA synthesis
   0.9496 GTP + 0.5853 CTP + 0.7706 ATP + 0.6331 UTP <=> 2.9386 PPi + mRNA  (cytosol)
   Genes: peg_211 and peg_805 and peg_240 and peg_493 and peg_241 and peg_945 and peg_270 and peg_902 and peg_886

27. FACOAL140(ISO), EC 6.2.1.3
   CoA + fa1 + ATP + H+ => PPi + fa1coa + AMP  (cytosol)
   Genes: peg_144

28. FACOAL150(anteiso), EC 6.2.1.3
   CoA + ATP + H+ + fa4 => PPi + AMP + fa4coa  (cytosol)
   Genes: peg_144

29. FACOAL150(ISO), EC 6.2.1.3
   CoA + fa3 + ATP + H+ => PPi + fa3coa + AMP  (cytosol)
   Genes: peg_144

30. FACOAL160(ISO), EC 6.2.1.3
   CoA + ATP + H+ + fa6 => PPi + fa6coa + AMP  (cytosol)
   Genes: peg_144

31. FACOAL170(anteiso), EC 6.2.1.3
   CoA + ATP + H+ + fa12 => PPi + fa12coa + AMP  (cytosol)
   Genes: peg_144

32. FACOAL170(ISO), EC 6.2.1.3
   CoA + ATP + H+ + fa11 => PPi + fa11coa + AMP  (cytosol)
   Genes: peg_144

33. D-Glucose-6-phosphate ketol-isomerase, EC 5.3.1.9
   D-glucose-6-phosphate <=> D-fructose-6-phosphate  (cytosol)
   Genes: peg_475

34. Pyrophosphate:D-fructose-6-phosphate 1-phosphotransferase, EC 2.7.1.90
   D-fructose-6-phosphate + PPi <=> Phosphate + H+ + D-fructose-1,6-bisphosphate  (cytosol)
   Genes: peg_540 or peg_107

35. isohexadecanoyl-phosphatidate cytidylyltransferase, EC 2.7.7.41
   CTP + 1,2-diisohexadecanoyl-sn-glycerol 3-phosphate <=> PPi + CDP-1,2-diisohexadecanoylglycerol  (cytosol)
   Genes: peg_599

36. anteisopentadecanoyl-phosphatidate cytidylyltransferase, EC 2.7.7.41
   CTP + 1,2-dianteisopentadecanoyl-sn-glycerol 3-phosphate <=> PPi + CDP-1,2-dianteisopentadecanoylglycerol  (cytosol)
   Genes: peg_599

37. isopentadecanoyl-phosphatidate cytidylyltransferase, EC 2.7.7.41
   CTP + 1,2-diisopentadecanoyl-sn-glycerol 3-phosphate <=> CDP-1,2-diisopentadecanoylglycerol + PPi  (cytosol)
   Genes: peg_599

38. isotetradecanoyl-phosphatidate cytidylyltransferase, EC 2.7.7.41
   CTP + 1,2-diisotetradecanoyl-sn-glycerol 3-phosphate <=> PPi + CDP-1,2-diisotetradecanoylglycerol  (cytosol)
   Genes: peg_599

39. anteisoheptadecanoyl-phosphatidate cytidylyltransferase, EC 2.7.7.41
   CTP + 1,2-dianteisoheptadecanoyl-sn-glycerol 3-phosphate <=> PPi + CDP-1,2-dianteisoheptadecanoylglycerol  (cytosol)
   Genes: peg_599

40. isoheptadecanoyl-phosphatidate cytidylyltransferase, EC 2.7.7.41
   CTP + 1,2-diisoheptadecanoyl-sn-glycerol 3-phosphate <=> PPi + CDP-1,2-diisoheptadecanoylglycerol  (cytosol)
   Genes: peg_599

41. aminopeptidase
   ala-L-glu-L + H2O <=> L-Alanine + L-Glutamate  (cytosol)
   Genes: peg_837

42. Protein synthesis (B. subtilis)
   0.3041 L-Proline + 0.3329 L-Phenylalanine + 0.2801 L-Asparagine + 0.1546 L-Histidine + 0.2097 L-Tyrosine + 0.2801 L-Aspartate + 0.4928 L-Glutamine + 0.1028 L-Tryptophan + 0.2145 L-Methionine + 0.5051 L-Alanine + 0.4928 L-Glutamate + 0.6114 L-Lysine + 0.6555 L-Leucine + 0.5807 L-Valine + 0.4091 L-Serine + 0.3526 L-Threonine + 0.7723 Glycine + 0.1073 L-Cysteine + 0.3653 L-Arginine + 0.5107 L-Isoleucine <=> Protein  (cytosol)
   Genes: peg_242 and peg_243 and peg_881 and peg_200 and peg_201 and peg_361 and peg_206 and peg_844 and peg_603 and peg_208 and peg_209 and peg_803 and peg_968 and peg_202 and peg_203 and peg_643 and peg_204 and peg_205 and peg_843 and peg_210 and peg_452 and peg_14 and peg_255 and peg_1030 and peg_212 and peg_250 and peg_372 and peg_899 and peg_90 and peg_606 and peg_187 and peg_583 and peg_188 and peg_980 and peg_1020 and peg_189 and peg_62 and peg_186 and peg_306 and peg_669 and peg_60 and peg_946 and peg_741 and peg_739 and peg_1019 and peg_1016 and peg_59 and peg_198 and peg_199 and peg_233 and peg_794 and peg_1015 and peg_194 and peg_1014 and peg_195 and peg_196 and peg_1012 and peg_197 and peg_239 and peg_637 and peg_158 and peg_752 and peg_237 and peg_754 and peg_238 and peg_832 and peg_826 and peg_903 and peg_629 and peg_829 and peg_190 and peg_191 and peg_192 and peg_193

43. aminopeptidase
   gly-glu-L + H2O <=> Glycine + L-Glutamate  (cytosol)
   Genes: peg_837

44. 10-Formyltetrahydrofolate:L-glutamate ligase (ADP-forming), EC 6.3.2.12, 6.3.2.17
   ATP + 10-Formyltetrahydrofolate + L-Glutamate => Phosphate + ADP + H+ + 10-Formyl-THF-L-glutamate  (cytosol)
   Genes: peg_339

45. aminopeptidase, EC 3.4.13.18
   L-alanylglycine + H2O <=> Glycine + L-Alanine  (cytosol)
   Genes: peg_837

46. aminopeptidase
   gly-asn-L + H2O <=> L-Asparagine + Glycine  (cytosol)
   Genes: peg_837

47. aminopeptidase, EC 3.4.13.18
   Gly-Gln + H2O <=> L-Glutamine + Glycine  (cytosol)
   Genes: peg_837

48. Gly-Leu aminopeptidase, EC 3.4.11.2
   Gly-Leu + H2O <=> L-Leucine + Glycine  (cytosol)
   Genes: peg_837

49. Gly-Phe aminopeptidase, EC 3.4.11.2
   H2O + Gly-Phe <=> L-Phenylalanine + Glycine  (cytosol)
   Genes: peg_837

50. Gly-Try aminopeptidase, EC 3.4.11.2
   Gly-Tyr + H2O <=> L-Tyrosine + Glycine  (cytosol)
   Genes: peg_837

51. Gly-Cys aminopeptidase, EC 3.4.11.2
   Gly-Cys + H2O <=> Glycine + L-Cysteine  (cytosol)
   Genes: peg_837

52. aminopeptidase, EC 3.4.13.18
   gly-asp-L + H2O <=> L-Aspartate + Glycine  (cytosol)
   Genes: peg_837

53. aminopeptidase, EC 3.4.13.18
   Gly-Met + H2O <=> L-Methionine + Glycine  (cytosol)
   Genes: peg_837

54. aminopeptidase
   met-L-ala-L + H+ + H2O <=> L-Methionine + L-Alanine  (cytosol)
   Genes: peg_837

55. aminopeptidase, EC 3.4.13.18
   Ala-His + H2O <=> L-Histidine + L-Alanine  (cytosol)
   Genes: peg_837

56. aminopeptidase, EC 3.4.13.18
   Ala-Leu + H2O <=> L-Leucine + L-Alanine  (cytosol)
   Genes: peg_837

57. aminopeptidase
   ala-L-Thr-L + H2O <=> L-Threonine + L-Alanine  (cytosol)
   Genes: peg_837

58. aminopeptidase, EC 3.4.13.18
   H2O + Ala-Gln <=> L-Glutamine + L-Alanine  (cytosol)
   Genes: peg_837

59. aminopeptidase, EC 3.4.13.18
   ala-L-asp-L + H2O <=> L-Aspartate + L-Alanine  (cytosol)
   Genes: peg_837

60. thiazole phosphate synthesis
   ATP + L-Tyrosine + L-Cysteine + 1-deoxy-D-xylulose5-phosphate => PPi + 4-Methyl-5--2-phosphoethyl-thiazole + 4-Hydroxy-benzylalcohol + AMP + L-Alanine + H2O + CO2  (cytosol)
   Genes: peg_611 and peg_557

61. rxn00574
   Nitrate + 2 H+ => Nitrite + H2O  (cytosol)
   Genes: none (spontaneous)

62. fatty-acid--CoA ligase (octadecenoate)
   CoA + octadecenoate + ATP + H+ => PPi + Octadecenoyl-CoA + AMP  (cytosol)
   Genes: peg_144

63. fatty-acid--CoA ligase (hexadecenoate), peroxisomal
   CoA + ATP + H+ + hexadecenoate => PPi + Hexadecenoyl-CoA + AMP  (cytosol)
   Genes: peg_144

64. fatty-acyl-ACP synthase (n-C14:0ACP), mitochondrial
   2 NADPH + 3 H+ + Malonyl-acyl-carrierprotein- + Dodecanoyl-ACP <=> 2 NADP + Myristoyl-ACP + ACP + H2O + CO2  (cytosol)
   Genes: GAP

65. tetradecanoyl-ACP:[acyl-carrier-protein] transferase
   CoA + Myristoyl-ACP <=> Myristoyl-CoA + ACP  (cytosol)
   Genes: GAP

66. aminopeptidase
   gly-pro-L + H2O => L-Proline + H+ + Glycine  (cytosol)
   Genes: peg_837

67. PPTT, EC 2.5.1.-, 2.5.1.33
   Isopentenyldiphosphate + pendp => PPi + all-trans-Hexaprenyl diphosphate  (cytosol)
   Genes: peg_679 or peg_347

68. trans-hexaprenyltranstransferase, EC 2.5.1.-, 2.5.1.30
   Isopentenyldiphosphate + all-trans-Hexaprenyl diphosphate => PPi + all-trans-Heptaprenyl diphosphate  (cytosol)
   Genes: peg_679 or peg_347

69. rxn12008, EC 2.5.1.-
   Isopentenyldiphosphate + all-trans-Heptaprenyl diphosphate => PPi + Farnesylfarnesylgeraniol  (cytosol)
   Genes: peg_679

70. NAD kinase (dTTP), EC 2.7.1.23
   NAD + TTP <=> NADP + dTDP  (cytosol)
   Genes: peg_440

71. rhamnosyltransferase I (LPS core biosynthesis)
   kdo-phospho-heptosyl-phospho-heptosyl-heptosyl-kdo2-lipidA + dTDP-rhamnose <=> inner core oligosaccharide lipid A + dTDP  (cytosol)
   Genes: INITIAL

72. glucosyltransferase I (LPS core synthesis)
   inner core oligosaccharide lipid A + UDP-glucose <=> glucosyl-inner core oligosaccharide lipid A + UDP  (cytosol)
   Genes: INITIAL

73. galactosyltransferase I (LPS core synthesis)
   glucosyl-inner core oligosaccharide lipid A + UDP-glucose <=> galactosyl-glucosyl-inner core oligosaccharide lipid A + UDP  (cytosol)
   Genes: INITIAL

74. glucosyltransferase II (LPS core synthesis)
   galactosyl-glucosyl-inner core oligosaccharide lipid A + UDP-glucose <=> UDP + glucosyl-galactosyl-glucosyl-inner core oligosaccharide lipid A  (cytosol)
   Genes: INITIAL

75. glucosyltransferase III (LPS core synthesis)
   UDP-glucose + glucosyl-galactosyl-glucosyl-inner core oligosaccharide lipid A <=> UDP + glucosyl-glucosyl-galactosyl-glucosyl-inner core oligosaccharide lipid A  (cytosol)
   Genes: INITIAL

76. heptosyltransferase IV (LPS core synthesis)
   ADP-L-glycero-D-manno-heptose + glucosyl-glucosyl-galactosyl-glucosyl-inner core oligosaccharide lipid A <=> ADP + core oligosaccharide lipid A  (cytosol)
   Genes: INITIAL

77. hydrogen peroxide reductase (thioredoxin), EC 1.11.1.-
   H2O2 + trdrd => 2 H2O + trdox  (cytosol)
   Genes: peg_913

78. adenylate kinase (Inorganic triphosphate)
   H+ + AMP + Triphosphate <=> PPi + ADP  (cytosol)
   Genes: peg_592

79. rxn05938, EC 1.2.7.1
   H+ + Reducedferredoxin + Acetyl-CoA + CO2 <=> CoA + Pyruvate + Oxidizedferredoxin  (cytosol)
   Genes: peg_933

80. LPS heptose kinase I (LPS core synthesis)
   ATP + heptosyl-heptosyl-kdo2-lipidA <=> phospho-heptosyl-heptosyl-kdo2-lipidA + ADP  (cytosol)
   Genes: INITIAL

81. heptosyltransferase III (LPS core synthesis)
   ADP-L-glycero-D-manno-heptose + phospho-heptosyl-heptosyl-kdo2-lipidA <=> ADP + heptosyl-phospho-heptosyl-heptosyl-kdo2-lipidA  (cytosol)
   Genes: INITIAL

82. LPS heptose kinase II (LPS core synthesis)
   ATP + heptosyl-phospho-heptosyl-heptosyl-kdo2-lipidA <=> ADP + phospho-heptosyl-phospho-heptosyl-heptosyl-kdo2-lipidA  (cytosol)
   Genes: INITIAL

83. 3-deoxy-D-manno-octulosonic acid transferase III (LPS core biosynthesis)
   phospho-heptosyl-phospho-heptosyl-heptosyl-kdo2-lipidA + CMP-KDO <=> CMP + kdo-phospho-heptosyl-phospho-heptosyl-heptosyl-kdo2-lipidA  (cytosol)
   Genes: INITIAL

84. rxn04133
   5-Hydroxyisourate + H2O => (S)(+)-Allantoin_C4H6N4O3 + CO2  (cytosol)
   Genes: none (spontaneous)

85. rxn04132
   5-Hydroxyisourate + H2O => (R)-Allantoin + CO2  (cytosol)
   Genes: none (spontaneous)

86. Acetyl-CoA:carbon-dioxide ligase (ADP-forming), EC 6.4.1.2
   Carboxybiotin-carboxyl-carrier protein + Acetyl-CoA <=> Holo-[carboxylase] + Malonyl-CoA  (cytosol)
   Genes: GAP

87. biotin-carboxyl-carrier-protein:carbon-dioxide ligase (ADP-forming), EC 6.3.4.14
   ATP + H2CO3 + Holo-[carboxylase] <=> Phosphate + Carboxybiotin-carboxyl-carrier protein + ADP + H+  (cytosol)
   Genes: peg_356

Genes: peg_599, peg_445, peg_257, peg_1000, peg_5, peg_366, peg_393, peg_492, peg_1001, peg_1023, peg_229, peg_61, peg_1, peg_631, peg_665, peg_687, peg_2, peg_458, peg_211, peg_805, peg_240, peg_493, peg_241, peg_945, peg_270, peg_902, peg_886, peg_242, peg_243, peg_881, peg_200, peg_201, peg_361, peg_206, peg_844, peg_603, peg_208, peg_209, peg_803, peg_968, peg_202, peg_203, peg_643, peg_204, peg_205, peg_843, peg_210, peg_452, peg_14, peg_255, peg_1030, peg_212, peg_250, peg_372, peg_899, peg_90, peg_606, peg_187, peg_583, peg_188, peg_980, peg_1020, peg_189, peg_62, peg_186, peg_306, peg_669, peg_60, peg_946, peg_741, peg_739, peg_1019, peg_1016, peg_59, peg_198, peg_199, peg_233, peg_794, peg_1015, peg_194, peg_1014, peg_195, peg_196, peg_1012, peg_197, peg_239, peg_637, peg_158, peg_752, peg_237, peg_754, peg_238, peg_832, peg_826, peg_903, peg_629, peg_829, peg_190, peg_191, peg_192, peg_193, peg_144, INITIAL, peg_540, peg_107, peg_475, peg_256, peg_837, GAP, peg_611, peg_557, peg_679, peg_347, peg_440, peg_913, peg_592, peg_339, peg_933, peg_356, BOF